One subsystem of Path2Models BMID000000141523, a genome-scale metabolic model of Arcanobacterium haemolyticum (strain ATCC 9345 / DSM 20595 / NBRC 15585 / NCTC 8452 / 11018): 11 reactions and 9 genes.
The model assigns no subsystems; reactions are grouped by the KEGG pathway of their KEGG reaction, so a group may be only a fragment of its pathway. Arrows are two-way because the pipeline did not curate directions.

1. 4-(2-carboxyphenyl)-4-oxobutanoyl-CoA dehydratase (cyclizing), EC 4.1.3.36
   H2O + 1,4-dihydroxy-2-naphthoyl-CoA(4-) <=> H(+) + 4-(2'-carboxyphenyl)-4-oxobutyryl-CoA  (intracellular)
   Genes: Arch_0285 or MetaCyc_GI54_294_MONOMER
   KEGG R07263

2. O-Succinylbenzoate:CoA ligase (AMP-forming), EC 6.2.1.26
   diphosphate(3-) + AMP + 4-(2'-carboxyphenyl)-4-oxobutyryl-CoA <=> CoA + 2-succinatobenzoate + ATP  (intracellular)
   Genes: Arch_0284
   KEGG R04030

3. (1R,6R)-6-hydroxy-2-succinylcyclohexa-2,4-diene-1-carboxylate hydrolyase (2-succinylbenzoate-forming), EC 4.2.1.113
   2-succinatobenzoate + H2O <=> (1R,6R)-2-(3-carboxylatopropanoyl)-6-hydroxycyclohexa-2,4-diene-1-carboxylate  (intracellular)
   Genes: Arch_0287
   KEGG R04031

4. chorismate hydroxymutase, EC 5.4.4.2, 5.4.99.6
   chorismate(2-) <=> isochorismate(2-)  (intracellular)
   Genes: Arch_0290 or MetaCyc_GI54_299_MONOMER
   KEGG R01717

5. 2-succinyl-5-enolpyruvyl-6-hydroxy-3-cyclohexene-1-carboxylate synthase, EC 2.2.1.9
   H(+) + 2-oxoglutarate + isochorismate(2-) <=> CO(2) + 2-succinyl-5-enolpyruvyl-6-hydroxy-3-cyclohexene-1-carboxylate  (intracellular)
   Genes: Arch_0288
   KEGG R08165

6. all-trans-polyprenyl diphosphate:1,4-dihydroxy-2-naphthoate polyprenyltransferase, EC 2.5.1.74
   1,4-dihydroxy-2-naphthoate + all-trans-Octaprenyl diphosphate <=> diphosphate(3-) + CO(2) + 2-Demethylmenaquinone  (intracellular)
   Genes: Arch_0283
   KEGG R05617

7. S-adenosyl-L-methione:demethylmenaquinone methyltransferase, EC 2.1.1.163
   H(+) + S-adenosyl-L-homocysteine + Menaquinone <=> S-adenosyl-L-methionine + 2-Demethylmenaquinone  (intracellular)
   Genes: Arch_0291
   KEGG R04993

8. R06859, EC 2.1.1.163
   H(+) + Phylloquinone + S-adenosyl-L-homocysteine <=> S-adenosyl-L-methionine + demethylphylloquinone  (intracellular)
   Genes: Arch_0291
   KEGG R06859

9. R06858, EC 2.5.1.-
   1,4-dihydroxy-2-naphthoate + Phytyl diphosphate <=> diphosphate(3-) + CO(2) + demethylphylloquinone  (intracellular)
   Genes: Arch_0283
   KEGG R06858

10. R08774, EC 2.1.1.201
   S-adenosyl-L-homocysteine + 2-Polyprenyl-3-methyl-6-methoxy-1,4-benzoquinone <=> S-adenosyl-L-methionine + 2-Polyprenyl-6-methoxy-1,4-benzoquinone  (intracellular)
   Genes: Arch_0291
   KEGG R08774

11. methyltransferase, EC 2.1.1.163, 2.1.1.201
   H(+) + S-adenosyl-L-homocysteine + 2-Octaprenyl-3-methyl-6-methoxy-1,4-benzoquinone <=> S-adenosyl-L-methionine + 6-methoxy-2-octaprenyl-1,4-benzoquinone  (intracellular)
   Genes: Arch_0291
   KEGG R04990

Subsystem: Ubiquinone and other terpenoid-quinone biosynthesis